Methionine Metabolism in Kocuria rhizophila DC2201 DC2201 NBRC 103217
Subsystem of EMBL GEMs Kocuria rhizophila DC2201 DC2201 NBRC 103217, a genome-scale metabolic model of Kocuria rhizophila DC2201 DC2201 NBRC 103217. It holds 15 reactions and 9 genes.
The model file names no subsystems; reactions are grouped by the subsystem or pathway that their identifiers have in BiGG, VMH, KEGG or MetaCyc, so a group may be only a fragment of its pathway.

reaction | equation | compartment | EC | gene rule | PMID
Homoserine O trans acetylase | Acetyl-CoA + L-Homoserine <-> CoA + O Acetyl L homoserine | cytosol | 2.3.1.31 | WP_012398727.1 | -
O acetylhomoserine  thiol  lyase | Hydrogen sulfide + O Acetyl L homoserine -> Acetate + H+ + L-Homocysteine | cytosol | 2.5.1.49 | WP_012397185.1 or WP_012399160.1 | -
METS | 5-Methyltetrahydrofolate + L-Homocysteine -> L-Methionine + 5,6,7,8-Tetrahydrofolate | cytosol | 2.1.1.13 | - | -
Methionine adenosyltransferase | ATP + H2O + L-Methionine -> S-Adenosyl-L-methionine + Phosphate + Diphosphate | cytosol | 2.5.1.6 | WP_012398394.1 | -
Cytosine 5 methyltransferase | S-Adenosyl-L-methionine + Cytosine <-> S-Adenosyl-L-homocysteine + H+ + 5-Methylcytosine | cytosol | 2.1.1.37 | - | -
S-adenosylhomocysteine nucleosidase | S-Adenosyl-L-homocysteine + H2O -> Adenine + S-Ribosyl-L-homocysteine | cytosol | 3.2.2.9 | WP_012398665.1 | -
Methionine oxidation 2 (spontaneous) | Hydrogen peroxide + L-Methionine -> H2O + L-methionine-R-sulfoxide | cytosol | - | none (spontaneous) | -
L-methionine-R-sulfoxide reductase | L-methionine-R-sulfoxide + Reduced thioredoxin -> H2O + L-Methionine + Oxidized thioredoxin | cytosol | 1.8.4.14 | WP_012398477.1 | -
Metb1 | L-Cysteine + O Acetyl L homoserine -> Acetate + L-Cystathionine + H+ | cytosol | 2.5.1.48 | WP_012397185.1 | -
Cystathionine g lyase | L-Cystathionine + H2O -> 2-Oxobutanoate + L-Cysteine + Ammonium | cytosol | 4.4.1.1 | WP_012397185.1 or WP_012398948.1 | -
O-succinylhomoserine lyase (L-cysteine) | L-Cysteine + O-Succinyl-L-homoserine -> L-Cystathionine + H+ + Succinate | cytosol | 2.5.1.48 | WP_012397185.1 or WP_012398948.1 or WP_012399160.1 | -
Cystathionine b-lyase | L-Cystathionine + H2O -> L-Homocysteine + Ammonium + Pyruvate | cytosol | 4.4.1.8 | WP_012397185.1 or WP_012398583.1 or WP_012398728.1 or WP_012398948.1 | -
Homoserine O-succinyltransferase | L-Homoserine + Succinyl-CoA -> CoA + O-Succinyl-L-homoserine | cytosol | 2.3.1.46 | - | -
O-succinylhomoserine lyase (H2S) | Hydrogen sulfide + O-Succinyl-L-homoserine -> H+ + L-Homocysteine + Succinate | cytosol | 2.5.1.48 | WP_012397185.1 or WP_012398948.1 | -
O succinylhomoserine lyase  elimination   reversible | H2O + O-Succinyl-L-homoserine -> 2-Oxobutanoate + H+ + Ammonium + Succinate | cytosol | 4.2.99.9 | WP_012397185.1 or WP_012398948.1 | -

Genes: WP_012398665.1, WP_012397185.1, WP_012399160.1, WP_012398948.1, WP_012398583.1, WP_012398728.1, WP_012398727.1, WP_012398394.1, WP_012398477.1